# Cardiolipin Biosynthesis CL(a-13:0/a-17:0/i-16:0/a-13:0)[rac] (SMP0366368)

Organism: Homo sapiens
Category: Metabolite Pathway / Metabolic

## Summary
Cardiolipin (CL) is an important component of the inner mitochondrial membrane where it constitutes about 20% of the total lipid composition. It is essential for the optimal function of numerous enzymes that are involved in mitochondrial energy metabolism (Wikipedia). Cardiolipin biosynthesis occurs mainly in the mitochondria, but there also exists an alternative synthesis route for CDP-diacylglycerol that takes place in the endoplasmic reticulum. This second route may supplement this pathway. All membrane-localized enzymes are coloured dark green in the image. First, dihydroxyacetone phosphate (or glycerone phosphate) from glycolysis is used by the cytosolic enzyme glycerol-3-phosphate dehydrogenase [NAD(+)] to synthesize sn-glycerol 3-phosphate. Second, the mitochondrial outer membrane enzyme glycerol-3-phosphate acyltransferase esterifies an acyl-group to the sn-1 position of sn-glycerol 3-phosphate to form 1-acyl-sn-glycerol 3-phosphate (lysophosphatidic acid or LPA). Third, the enzyme 1-acyl-sn-glycerol-3-phosphate acyltransferase converts LPA into phosphatidic acid (PA or 1,2-diacyl-sn-glycerol 3-phosphate) by esterifying an acyl-group to the sn-2 position of the glycerol backbone. PA is then transferred to the inner mitochondrial membrane to continue cardiolipin synthesis. Fourth, magnesium-dependent phosphatidate cytidylyltransferase catalyzes the conversion of PA into CDP-diacylglycerol. Fifth, CDP-diacylglycerol--glycerol-3-phosphate 3-phosphatidyltransferase synthesizes phosphatidylglycerophosphate (PGP). Sixth, phosphatidylglycerophosphatase and protein-tyrosine phosphatase dephosphorylates PGP to form phosphatidylglycerol (PG). Last, cardiolipin synthase catalyzes the synthesis of cardiolipin by transferring a phosphatidyl group from a second CDP-diacylglycerol to PG. It requires a divalent metal cation cofactor.

## Reactions among these elements
1. Dihydroxyacetone phosphate + NADH => Glycerol 3-phosphate + NAD; catalyst: Glycerol-3-phosphate dehydrogenase [NAD(+)], cytoplasmic (GPD1)
2. Anteisotridecanoyl-CoA + Glycerol 3-phosphate => Coenzyme A + LysoPA(a-13:0/0:0); catalyst: Glycerol-3-phosphate acyltransferase (GPAM)
3. LysoPA(a-13:0/0:0) + Anteisoheptadecanoyl-CoA => PA(a-13:0/a-17:0) + Coenzyme A; catalyst: 1-Acyl-sn-glycerol-3-phosphate acyltransferase epsilon (AGPAT5)
4. Cytidine triphosphate + PA(a-13:0/a-17:0) => Pyrophosphate + CDP-DG(a-13:0/a-17:0); catalyst: Phosphatidate cytidylyltransferase 2 (CDS2)
5. CDP-DG(a-13:0/a-17:0) + Glycerol 3-phosphate => PGP(a-13:0/a-17:0) + Cytidine monophosphate; catalyst: CDP-diacylglycerol--glycerol-3-phosphate 3-phosphatidyltransferase, mitochondrial (PGS1)

## Proteins
Glycerol-3-phosphate dehydrogenase [NAD(+)], cytoplasmic (GPD1, P21695); 1-Acyl-sn-glycerol-3-phosphate acyltransferase epsilon (AGPAT5, Q9NUQ2); Phosphatidate cytidylyltransferase 2 (CDS2, O95674); CDP-diacylglycerol--glycerol-3-phosphate 3-phosphatidyltransferase, mitochondrial (PGS1, Q32NB8); Phosphatidylglycerophosphatase and protein-tyrosine phosphatase 1 (PTPMT1, Q8WUK0); Cardiolipin synthase (CRLS1, Q9UJA2); Glycerol-3-phosphate acyltransferase

## Genes in the diagram
GPAM

## Metabolites
Anteisoheptadecanoyl-CoA; Anteisotridecanoyl-CoA; CDP-DG(a-13:0/a-17:0); CDP-DG(i-16:0/a-13:0); Coenzyme A; Cytidine monophosphate; Cytidine triphosphate; Dihydroxyacetone phosphate; Glycerol 3-phosphate; Hydrogen Ion; LysoPA(a-13:0/0:0); NAD; NADH; PA(a-13:0/a-17:0); PG(16:0/16:0); PGP(a-13:0/a-17:0); Phosphate; Pyrophosphate; Water

## References
PMID 16678169, PMID 21173190, PMID 22409430, PMID 16460752, PMID 24549054, PMID 7772607, PMID 14702039, PMID 17974005